1882761.0 (lanl/friendlyNets): beta-Alanine metabolism
Organism: Bacillus sp. OK048
3 reactions and 10 genes.
The model file names no subsystems; reactions are grouped by the subsystem or pathway that their identifiers have in BiGG, VMH, KEGG or MetaCyc, so a group may be only a fragment of its pathway.

1. L-aspartate 1-carboxy-lyase (beta-alanine-forming) (rxn00346_c0), EC 4.1.1.11, 4.1.1.15
   L-Aspartate + H+ → CO2 + beta-Alanine  (cytosol)
   Genes: SDM44842.1

2. 3-aminopropanal:NAD+ oxidoreductase (rxn00653_c0), EC 1.2.1.-, 1.2.1.19, 1.2.1.3
   NADH + 2 H+ + beta-Alanine ⇌ 3-Aminopropanal + H2O + NAD  (cytosol)
   Genes: SDN30748.1 or SDL90531.1 or SDL95618.1 or SDN46599.1 or SDN32132.1 or SDN73644.1 or SDM35087.1 or SDN31046.1

3. (R)-Pantoate:beta-alanine ligase (AMP-forming) (rxn01791_c0), EC 6.3.2.1
   ATP + beta-Alanine + Pantoate → PPi + AMP + 2 H+ + PAN  (cytosol)
   Genes: SDM44872.1